Organism: Bos taurus
Category: Metabolite Pathway / Metabolic
Propagated by homology from SMP0034476

Description:
A triglyceride (TG, triacylglycerol, TAG, or triacylglyceride) is an ester derived from glycerol and three fatty acids. Triglycerides are the main constituents of body fat in humans and other animals, as well as vegetable fat. They are also present in the blood to enable the bidirectional transference of adipose fat and blood glucose from the liver, and are a major component of human skin oils (Wikipedia). De novo biosynthesis of triglycerides is also known as the phosphatidic acid pathway, and it is mainly associated with the liver and adipose tissue. All membrane-localized enzymes are coloured dark green in the image. First, dihydroxyacetone phosphate (or glycerone phosphate) from glycolysis is used by the cytosolic enzyme glycerol-3-phosphate dehydrogenase [NAD(+)] to synthesize sn-glycerol 3-phosphate. Second, the mitochondrial outer membrane enzyme glycerol-3-phosphate acyltransferase esterifies an acyl-group to the sn-1 position of sn-glycerol 3-phosphate to form 1-acyl-sn-glycerol 3-phosphate (lysophosphatidic acid or LPA). The next three steps are localized to the endoplasmic reticulum membrane. The enzyme 1-acyl-sn-glycerol-3-phosphate acyltransferase converts LPA into phosphatidic acid (1,2-diacyl-sn-glycerol 3-phosphate) by esterifying an acyl-group to the sn-2 position of the glycerol backbone. Next, magnesium-dependent phosphatidate phosphatase catalyzes the conversion of phosphatidic acid into diacylglycerol. Last, the enzyme diacylglycerol O-acyltransferase synthesizes triacylglycerol from diacylglycerol and a fatty acyl-CoA.

Reactions:
1. NADH + Dihydroxyacetone phosphate + Hydrogen Ion => NAD + Glycerol 3-phosphate; catalyst: Glycerol-3-phosphate dehydrogenase [NAD(+)], cytoplasmic (GPD1)
2. Gondoyl-CoA + Glycerol 3-phosphate => Coenzyme A + LPA(20:1(11Z)/0:0); catalyst: Dihydroxyacetone phosphate acyltransferase (GNPAT)
3. Transport: LPA(20:1(11Z)/0:0) [Mitochondrial Outer Membrane] => LPA(20:1(11Z)/0:0) [Endoplasmic Reticulum Membrane]
4. LPA(20:1(11Z)/0:0) + Dihomo-gamma-Linolenoyl-CoA => Coenzyme A + PA(20:1(11Z)/20:3(8Z,11Z,14Z)); catalyst: 1-acyl-sn-glycerol-3-phosphate acyltransferase alpha (AGPAT1)
5. Water + PA(20:1(11Z)/20:3(8Z,11Z,14Z)) => DG(20:1(11Z)/20:3(8Z,11Z,14Z)/0:0) + Phosphate; catalyst: Lipin 1 (LPIN1)
6. Eicosapentaenoyl-CoA + DG(20:1(11Z)/20:3(8Z,11Z,14Z)/0:0) => Coenzyme A + TG(20:1(11Z)/20:3(8Z,11Z,14Z)/20:5(5Z,8Z,11Z,14Z,17Z)); catalyst: Diacylglycerol O-acyltransferase 1 (DGAT1)

Linked pathways:
Glycolysis via Dihydroxyacetone phosphate

Proteins:
Glycerol-3-phosphate dehydrogenase [NAD(+)], cytoplasmic (GPD1, Q5EA88); Dihydroxyacetone phosphate acyltransferase (GNPAT, A4IF87); Lipin 1 (LPIN1, E1BPE8); Diacylglycerol O-acyltransferase 1 (DGAT1, Q8MK44); 1-acyl-sn-glycerol-3-phosphate acyltransferase alpha (AGPAT1, Q95JH2)

Metabolites:
Coenzyme A; DG(20:1(11Z)/20:3(8Z,11Z,14Z)/0:0); Dihomo-gamma-Linolenoyl-CoA; Dihydroxyacetone phosphate; Eicosapentaenoyl-CoA; Glycerol 3-phosphate; Gondoyl-CoA; Hydrogen Ion; LPA(20:1(11Z)/0:0); NAD; NADH; PA(20:1(11Z)/20:3(8Z,11Z,14Z)); Phosphate; TG(20:1(11Z)/20:3(8Z,11Z,14Z)/20:5(5Z,8Z,11Z,14Z,17Z)); Water

References:
PMID 8944226, PMID 16305752, PMID 11860120, PMID 19393038, PMID 11827942, PMID 12077321

Pathway: De Novo Triacylglycerol Biosynthesis TG(20:1(11Z)/20:3(8Z,11Z,14Z)/20:5(5Z,8Z,11Z,14Z,17Z)) (SMP0076383, PW077399)